One subsystem of EMBL GEMs Corynebacterium jeddahense JCB, a genome-scale metabolic model of Corynebacterium jeddahense JCB: 3 reactions and 2 genes.
The model file names no subsystems; reactions are grouped by the subsystem or pathway that their identifiers have in BiGG, VMH, KEGG or MetaCyc, so a group may be only a fragment of its pathway.

1. Aldehyde dehydrogenase  formaldehyde  NAD, EC 1.2.1.46
   Formaldehyde + H2O + Nicotinamide adenine dinucleotide → Formate + 2 H+ + Nicotinamide adenine dinucleotide - reduced  (cytosol)
   Genes: WP_042405709.1

2. MYCTR
   Nicotinamide adenine dinucleotide phosphate + 2 Mycothiol (reduced) ⇌ H+ + Nicotinamide adenine dinucleotide phosphate - reduced + Mycothiol (oxidized - dimer)  (cytosol)
   Genes: WP_042409361.1

3. MYCTR2
   Oxidized glutathione + 2 Mycothiol (reduced) ⇌ 2 Reduced glutathione + Mycothiol (oxidized - dimer)  (cytosol)
   Genes: WP_042409361.1

Genes: WP_042405709.1, WP_042409361.1

Subsystem: Redox Metabolism